One subsystem of 4E07 (sirno/niche_expansion_data), a genome-scale metabolic model of an organism or community that the file does not name: 116 reactions and 20 genes.
The model file names no subsystems; reactions are grouped by the subsystem or pathway that their identifiers have in BiGG, VMH, KEGG or MetaCyc, so a group may be only a fragment of its pathway.

reaction | equation | compartment | EC | gene rule | PMID
2-acyl-glycerophospho-ethanolamine acyltransferase (n-C12:0) | 2-Acyl-sn-glycero-3-phosphoethanolamine (n-C12:0) + ATP + Dodecanoate (n-C12:0) -> AMP + Phosphatidylethanolamine (didodecanoyl, n-C12:0) + Diphosphate | cytosol | - | - | -
2-acyl-glycerophospho-ethanolamine acyltransferase (n-C14:0) | 2-Acyl-sn-glycero-3-phosphoethanolamine (n-C14:0) + ATP + Tetradecanoate (n-C14:0) -> AMP + Phosphatidylethanolamine (ditetradecanoyl, n-C14:0) + Diphosphate | cytosol | - | - | -
2-acyl-glycerophospho-ethanolamine acyltransferase (n-C14:1) | 2-Acyl-sn-glycero-3-phosphoethanolamine (n-C14:1) + ATP + Tetradecenoate (n-C14:1) -> AMP + Phosphatidylethanolamine (ditetradec-7-enoyl, n-C14:1) + Diphosphate | cytosol | - | - | -
2-acyl-glycerophospho-ethanolamine acyltransferase (n-C16:1) | 2-Acyl-sn-glycero-3-phosphoethanolamine (n-C16:1) + ATP + Hexadecenoate (n-C16:1) -> AMP + Phosphatidylethanolamine (dihexadec-9enoyl, n-C16:1) + Diphosphate | cytosol | - | - | -
2-acyl-glycerophospho-ethanolamine acyltransferase (n-C18:1) | 2-Acyl-sn-glycero-3-phosphoethanolamine (n-C18:1) + ATP + Octadecenoate (n-C18:1) -> AMP + Phosphatidylethanolamine (dioctadec-11-enoyl, n-C18:1) + Diphosphate | cytosol | - | - | -
Acyl-(acyl carrier protein):phosphate acyltransferase (C12:0) | Dodecanoyl-ACP (n-C12:0ACP) + H+ + Phosphate -> Acyl carrier protein + Dodecanoly-phosphate (n-C12:0) | cytosol | - | SEED_fig_1060_8_peg_4548 or SEED_fig_1060_8_peg_4637 or (SEED_fig_1060_8_peg_4548 and SEED_fig_1060_8_peg_4637) | -
Acyl-phosphate:glycerol-3-phosphate acyltransferase (C12:0) | Dodecanoly-phosphate (n-C12:0) + Glycerol 3-phosphate -> 1-dodecanoyl-sn-glycerol 3-phosphate + H+ + Phosphate | cytosol | - | SEED_fig_1060_8_peg_102 | -
1-tetradecanoyl-sn-glycerol 3-phosphate O-acyltransferase (n-C12:0) | 1-dodecanoyl-sn-glycerol 3-phosphate + Dodecanoyl-ACP (n-C12:0ACP) -> Acyl carrier protein + 1,2-didodecanoyl-sn-glycerol 3-phosphate | cytosol | 2.3.1.51 | SEED_fig_1060_8_peg_1769 | -
CDP-diacylglycerol synthetase (n-C12:0) | CTP + H+ + 1,2-didodecanoyl-sn-glycerol 3-phosphate -> CDP-1,2-didodecanoylglycerol + Diphosphate | cytosol | 2.7.7.41 | SEED_fig_1060_8_peg_4415 | -
Phosphatidylglycerol synthase (n-C12:0) | CDP-1,2-didodecanoylglycerol + Glycerol 3-phosphate -> CMP + H+ + Phosphatidylglycerophosphate (didodecanoyl, n-C12:0) | cytosol | 2.7.8.5 | SEED_fig_1060_8_peg_90 | -
Phosphatidylglycerol phosphate phosphatase (n-C14:0) | H2O + Phosphatidylglycerophosphate (didodecanoyl, n-C12:0) -> Phosphatidylglycerol (didodecanoyl, n-C12:0) + Phosphate | cytosol | 3.1.3.27 | SEED_fig_1060_8_peg_2236 | -
Acyl-(acyl carrier protein):phosphate acyltransferase (C14:0) | H+ + Myristoyl-ACP (n-C14:0ACP) + Phosphate -> Acyl carrier protein + Tetradecanoyl-phosphate (n-C14:0) | cytosol | - | SEED_fig_1060_8_peg_4548 or SEED_fig_1060_8_peg_4637 or (SEED_fig_1060_8_peg_4548 and SEED_fig_1060_8_peg_4637) | -
Acyl-phosphate:glycerol-3-phosphate acyltransferase (C14:0) | Glycerol 3-phosphate + Tetradecanoyl-phosphate (n-C14:0) -> 1-tetradecanoyl-sn-glycerol 3-phosphate + H+ + Phosphate | cytosol | - | SEED_fig_1060_8_peg_102 | -
1-tetradecanoyl-sn-glycerol 3-phosphate O-acyltransferase (n-C14:0) | 1-tetradecanoyl-sn-glycerol 3-phosphate + Myristoyl-ACP (n-C14:0ACP) -> Acyl carrier protein + 1,2-ditetradecanoyl-sn-glycerol 3-phosphate | cytosol | 2.3.1.51 | SEED_fig_1060_8_peg_1769 | -
CDP-diacylglycerol synthetase (n-C14:0) | CTP + H+ + 1,2-ditetradecanoyl-sn-glycerol 3-phosphate -> CDP-1,2-ditetradecanoylglycerol + Diphosphate | cytosol | 2.7.7.41 | SEED_fig_1060_8_peg_4415 | -
Phosphatidylglycerol synthase (n-C14:0) | CDP-1,2-ditetradecanoylglycerol + Glycerol 3-phosphate -> CMP + H+ + Phosphatidylglycerophosphate (ditetradecanoyl, n-C14:0) | cytosol | - | SEED_fig_1060_8_peg_90 | -
Phosphatidylglycerol phosphate phosphatase (n-C14:0) | H2O + Phosphatidylglycerophosphate (ditetradecanoyl, n-C14:0) -> Phosphatidylglycerol (ditetradecanoyl, n-C14:0) + Phosphate | cytosol | - | - | -
Acyl-(acyl carrier protein):phosphate acyltransferase (C14:1) | H+ + Phosphate + Cis-tetradec-7-enoyl-[acyl-carrier protein] (n-C14:1) -> Acyl carrier protein + Tetradecanoyl-phosphate (n-C14:1) | cytosol | - | SEED_fig_1060_8_peg_4548 or SEED_fig_1060_8_peg_4637 or (SEED_fig_1060_8_peg_4548 and SEED_fig_1060_8_peg_4637) | -
Acyl-phosphate:glycerol-3-phosphate acyltransferase (C14:1) | Glycerol 3-phosphate + Tetradecanoyl-phosphate (n-C14:1) -> 1-tetradec-7-enoyl-sn-glycerol 3-phosphate + H+ + Phosphate | cytosol | - | SEED_fig_1060_8_peg_102 | -
1-tetradec-7-enoyl-sn-glycerol 3-phosphate O-acyltransferase (n-C14:1) | 1-tetradec-7-enoyl-sn-glycerol 3-phosphate + Cis-tetradec-7-enoyl-[acyl-carrier protein] (n-C14:1) -> Acyl carrier protein + 1,2-ditetradec-7-enoyl-sn-glycerol 3-phosphate | cytosol | 2.3.1.51 | SEED_fig_1060_8_peg_1769 | -
CDP-diacylglycerol synthetase (n-C14:1) | CTP + H+ + 1,2-ditetradec-7-enoyl-sn-glycerol 3-phosphate -> CDP-1,2-ditetradec-7-enoylglycerol + Diphosphate | cytosol | 2.7.7.41 | SEED_fig_1060_8_peg_4415 | -
Phosphatidylglycerol synthase (n-C14:1) | CDP-1,2-ditetradec-7-enoylglycerol + Glycerol 3-phosphate -> CMP + H+ + Phosphatidylglycerophosphate (ditetradec-7-enoyl, n-C14:1) | cytosol | - | SEED_fig_1060_8_peg_90 | -
Phosphatidylglycerol phosphate phosphatase (n-C14:1) | H2O + Phosphatidylglycerophosphate (ditetradec-7-enoyl, n-C14:1) -> Phosphatidylglycerol (ditetradec-7-enoyl, n-C14:1) + Phosphate | cytosol | - | - | -
Acyl-(acyl carrier protein):phosphate acyltransferase (C16:0) | H+ + Palmitoyl-ACP (n-C16:0ACP) + Phosphate -> Acyl carrier protein + Hexadecanoyl-phosphate (n-C16:0) | cytosol | - | SEED_fig_1060_8_peg_4548 or SEED_fig_1060_8_peg_4637 or (SEED_fig_1060_8_peg_4548 and SEED_fig_1060_8_peg_4637) | -
Acyl-phosphate:glycerol-3-phosphate acyltransferase (C16:0) | Glycerol 3-phosphate + Hexadecanoyl-phosphate (n-C16:0) -> 1-hexadecanoyl-sn-glycerol 3-phosphate + H+ + Phosphate | cytosol | - | SEED_fig_1060_8_peg_102 | -
1-hexadecanoyl-sn-glycerol 3-phosphate O-acyltransferase (n-C16:0) | 1-hexadecanoyl-sn-glycerol 3-phosphate + Palmitoyl-ACP (n-C16:0ACP) -> Acyl carrier protein + 1,2-dihexadecanoyl-sn-glycerol 3-phosphate | cytosol | 2.3.1.51 | SEED_fig_1060_8_peg_1769 | -
CDP-diacylglycerol synthetase (n-C16:0) | CTP + H+ + 1,2-dihexadecanoyl-sn-glycerol 3-phosphate -> CDP-1,2-dihexadecanoylglycerol + Diphosphate | cytosol | 2.7.7.41 | SEED_fig_1060_8_peg_4415 | -
Phosphatidylglycerol synthase (n-C16:0) | CDP-1,2-dihexadecanoylglycerol + Glycerol 3-phosphate -> CMP + H+ + Phosphatidylglycerophosphate (dihexadecanoyl, n-C16:0) | cytosol | 2.7.8.5 | SEED_fig_1060_8_peg_90 | -
Phosphatidylglycerol phosphate phosphatase (n-C16:0) | H2O + Phosphatidylglycerophosphate (dihexadecanoyl, n-C16:0) -> Phosphatidylglycerol (dihexadecanoyl, n-C16:0) + Phosphate | cytosol | 3.1.3.27 | SEED_fig_1060_8_peg_2236 | -
Phosphatidylserine syntase (n-C16:0) | CDP-1,2-dihexadecanoylglycerol + L-Serine -> CMP + H+ + Phosphatidylserine (dihexadecanoyl, n-C16:0) | cytosol | 2.7.8.8 | SEED_fig_1060_8_peg_645 | -
Phosphatidylserine decarboxylase (n-C16:0) | H+ + Phosphatidylserine (dihexadecanoyl, n-C16:0) -> CO2 + Phosphatidylethanolamine (dihexadecanoyl, n-C16:0) | cytosol | 4.1.1.65 | SEED_fig_1060_8_peg_646 | -
Acyl-(acyl carrier protein):phosphate acyltransferase (C16:1) | H+ + Cis-hexadec-9-enoyl-[acyl-carrier protein] (n-C16:1) + Phosphate -> Acyl carrier protein + Hexadecanoyl-phosphate (n-C16:1) | cytosol | - | SEED_fig_1060_8_peg_4548 or SEED_fig_1060_8_peg_4637 or (SEED_fig_1060_8_peg_4548 and SEED_fig_1060_8_peg_4637) | -
Acyl-phosphate:glycerol-3-phosphate acyltransferase (C16:1) | Glycerol 3-phosphate + Hexadecanoyl-phosphate (n-C16:1) -> 1-hexadec-9-enoyl-sn-glycerol 3-phosphate + H+ + Phosphate | cytosol | - | SEED_fig_1060_8_peg_102 | -
1-hexadec-7-enoyl-sn-glycerol 3-phosphate O-acyltransferase (n-C16:1) | 1-hexadec-9-enoyl-sn-glycerol 3-phosphate + Cis-hexadec-9-enoyl-[acyl-carrier protein] (n-C16:1) -> Acyl carrier protein + 1,2-dihexadec-9-enoyl-sn-glycerol 3-phosphate | cytosol | 2.3.1.51 | SEED_fig_1060_8_peg_1769 | -
CDP-diacylglycerol synthetase (n-C16:1) | CTP + H+ + 1,2-dihexadec-9-enoyl-sn-glycerol 3-phosphate -> CDP-1,2-dihexadec-9-enoylglycerol + Diphosphate | cytosol | 2.7.7.41 | SEED_fig_1060_8_peg_4415 | -
Phosphatidylglycerol synthase (n-C16:1) | CDP-1,2-dihexadec-9-enoylglycerol + Glycerol 3-phosphate -> CMP + H+ + Phosphatidylglycerophosphate (dihexadec-9-enoyl, n-C16:1) | cytosol | 2.7.8.5 | SEED_fig_1060_8_peg_90 | -
Phosphatidylglycerol phosphate phosphatase (n-C16:1) | H2O + Phosphatidylglycerophosphate (dihexadec-9-enoyl, n-C16:1) -> Phosphatidylglycerol (dihexadec-9-enoyl, n-C16:1) + Phosphate | cytosol | 3.1.3.27 | SEED_fig_1060_8_peg_2236 | -
Acyl-(acyl carrier protein):phosphate acyltransferase (C18:0) | H+ + Octadecanoyl-ACP (n-C18:0ACP) + Phosphate -> Acyl carrier protein + Octadecanoyl-phosphate (n-C18:0) | cytosol | - | SEED_fig_1060_8_peg_4548 or SEED_fig_1060_8_peg_4637 or (SEED_fig_1060_8_peg_4548 and SEED_fig_1060_8_peg_4637) | -
Acyl-phosphate:glycerol-3-phosphate acyltransferase (C18:0) | Glycerol 3-phosphate + Octadecanoyl-phosphate (n-C18:0) -> 1-octadecanoyl-sn-glycerol 3-phosphate + H+ + Phosphate | cytosol | - | SEED_fig_1060_8_peg_102 | -
1-octadecanoyl-sn-glycerol 3-phosphate O-acyltransferase (n-C18:0) | 1-octadecanoyl-sn-glycerol 3-phosphate + Octadecanoyl-ACP (n-C18:0ACP) -> Acyl carrier protein + 1,2-dioctadecanoyl-sn-glycerol 3-phosphate | cytosol | 2.3.1.51 | SEED_fig_1060_8_peg_1769 | -
CDP-diacylglycerol synthetase (n-C18:0) | CTP + H+ + 1,2-dioctadecanoyl-sn-glycerol 3-phosphate -> CDP-1,2-dioctadecanoylglycerol + Diphosphate | cytosol | 2.7.7.41 | SEED_fig_1060_8_peg_4415 | -
Phosphatidylglycerol synthase (n-C18:0) | CDP-1,2-dioctadecanoylglycerol + Glycerol 3-phosphate -> CMP + H+ + Phosphatidylglycerophosphate (dioctadecanoyl, n-C18:0) | cytosol | 2.7.8.5 | SEED_fig_1060_8_peg_90 | -
Phosphatidylglycerol phosphate phosphatase (n-C18:0) | H2O + Phosphatidylglycerophosphate (dioctadecanoyl, n-C18:0) -> Phosphatidylglycerol (dioctadecanoyl, n-C18:0) + Phosphate | cytosol | 3.1.3.27 | SEED_fig_1060_8_peg_2236 | -
Phosphatidylserine syntase (n-C18:0) | CDP-1,2-dioctadecanoylglycerol + L-Serine -> CMP + H+ + Phosphatidylserine (dioctadecanoyl, n-C18:0) | cytosol | 2.7.8.8 | SEED_fig_1060_8_peg_645 | -
Phosphatidylserine decarboxylase (n-C18:0) | H+ + Phosphatidylserine (dioctadecanoyl, n-C18:0) -> CO2 + Phosphatidylethanolamine (dioctadecanoyl, n-C18:0) | cytosol | 4.1.1.65 | SEED_fig_1060_8_peg_646 | -
Acyl-(acyl carrier protein):phosphate acyltransferase (C18:1) | H+ + Cis-octadec-11-enoyl-[acyl-carrier protein] (n-C18:1) + Phosphate -> Acyl carrier protein + Octadecanoyl-phosphate (n-C18:1) | cytosol | - | SEED_fig_1060_8_peg_4548 or SEED_fig_1060_8_peg_4637 or (SEED_fig_1060_8_peg_4548 and SEED_fig_1060_8_peg_4637) | -
Acyl-phosphate:glycerol-3-phosphate acyltransferase (C18:1) | Glycerol 3-phosphate + Octadecanoyl-phosphate (n-C18:1) -> 1-octadec-11-enoyl-sn-glycerol 3-phosphate + H+ + Phosphate | cytosol | - | SEED_fig_1060_8_peg_102 | -
1-octadec-7-enoyl-sn-glycerol 3-phosphate O-acyltransferase (n-C18:1) | 1-octadec-11-enoyl-sn-glycerol 3-phosphate + Cis-octadec-11-enoyl-[acyl-carrier protein] (n-C18:1) -> Acyl carrier protein + 1,2-dioctadec-11-enoyl-sn-glycerol 3-phosphate | cytosol | 2.3.1.51 | SEED_fig_1060_8_peg_1769 | -
CDP-diacylglycerol synthetase (n-C18:1) | CTP + H+ + 1,2-dioctadec-11-enoyl-sn-glycerol 3-phosphate -> CDP-1,2-dioctadec-11-enoylglycerol + Diphosphate | cytosol | 2.7.7.41 | SEED_fig_1060_8_peg_4415 | -
Phosphatidylglycerol synthase (n-C18:1) | CDP-1,2-dioctadec-11-enoylglycerol + Glycerol 3-phosphate -> CMP + H+ + Phosphatidylglycerophosphate (dioctadec-11-enoyl, n-C18:1) | cytosol | 2.7.8.5 | SEED_fig_1060_8_peg_90 | -
Phosphatidylglycerol phosphate phosphatase (n-C18:1) | H2O + Phosphatidylglycerophosphate (dioctadec-11-enoyl, n-C18:1) -> Phosphatidylglycerol (dioctadec-11-enoyl, n-C18:1) + Phosphate | cytosol | 3.1.3.27 | SEED_fig_1060_8_peg_2236 | -
Glycerophosphodiester phosphodiesterase (Glycerophosphocholine) | Sn-Glycero-3-phosphocholine + H2O -> Choline + Glycerol 3-phosphate + H+ | cytosol | 3.1.4.46 | SEED_fig_1060_8_peg_119 or SEED_fig_1060_8_peg_1750 | -
Glycerol-3-phosphate acyltransferase (C12:0) | Dodecanoyl-ACP (n-C12:0ACP) + Glycerol 3-phosphate -> 1-dodecanoyl-sn-glycerol 3-phosphate + Acyl carrier protein | cytosol | 2.3.1.15 | SEED_fig_1060_8_peg_192 or SEED_fig_1060_8_peg_4548 | -
Glycerol-3-phosphate acyltransferase (C14:0) | Glycerol 3-phosphate + Myristoyl-ACP (n-C14:0ACP) -> 1-tetradecanoyl-sn-glycerol 3-phosphate + Acyl carrier protein | cytosol | 2.3.1.15 | SEED_fig_1060_8_peg_4548 | -
Glycerol-3-phosphate acyltransferase (C14:1) | Glycerol 3-phosphate + Cis-tetradec-7-enoyl-[acyl-carrier protein] (n-C14:1) -> 1-tetradec-7-enoyl-sn-glycerol 3-phosphate + Acyl carrier protein | cytosol | 2.3.1.15 | SEED_fig_1060_8_peg_4548 | -
Glycerol-3-phosphate acyltransferase (C16:0) | Glycerol 3-phosphate + Palmitoyl-ACP (n-C16:0ACP) -> 1-hexadecanoyl-sn-glycerol 3-phosphate + Acyl carrier protein | cytosol | 2.3.1.15 | SEED_fig_1060_8_peg_192 or SEED_fig_1060_8_peg_4548 | -
Glycerol-3-phosphate acyltransferase (C16:1) | Glycerol 3-phosphate + Cis-hexadec-9-enoyl-[acyl-carrier protein] (n-C16:1) -> 1-hexadec-9-enoyl-sn-glycerol 3-phosphate + Acyl carrier protein | cytosol | 2.3.1.15 | SEED_fig_1060_8_peg_192 or SEED_fig_1060_8_peg_4548 | -
Glycerol-3-phosphate acyltransferase (C18:0) | Glycerol 3-phosphate + Octadecanoyl-ACP (n-C18:0ACP) -> 1-octadecanoyl-sn-glycerol 3-phosphate + Acyl carrier protein | cytosol | 2.3.1.15 | SEED_fig_1060_8_peg_192 or SEED_fig_1060_8_peg_4548 | -
Glycerol-3-phosphate acyltransferase (C18:1) | Glycerol 3-phosphate + Cis-octadec-11-enoyl-[acyl-carrier protein] (n-C18:1) -> 1-octadec-11-enoyl-sn-glycerol 3-phosphate + Acyl carrier protein | cytosol | 2.3.1.15 | SEED_fig_1060_8_peg_192 or SEED_fig_1060_8_peg_4548 | -
Glycerol-3-phosphate dehydrogenase (NAD) | Glycerol 3-phosphate + NAD+ <-> Dihydroxyacetone phosphate + H+ + NADH | cytosol | 1.1.1.94 | SEED_fig_1060_8_peg_361 or SEED_fig_1060_8_peg_4143 | -
Glycerol-3-phosphate dehydrogenase (NADP) | Dihydroxyacetone phosphate + H+ + NADPH -> Glycerol 3-phosphate + NADP+ | cytosol | 1.1.1.94 | SEED_fig_1060_8_peg_4143 | -
Glycerol 3 phosphate dehydrogenase  menaquinone 7 | Glycerol 3-phosphate + Menaquinone 7 -> Dihydroxyacetone phosphate + Menaquinol 7 | cytosol | - | - | -
Glycerophosphodiester phosphodiesterase (Glycerophosphocholine) | Sn-Glycero-3-phosphocholine + H2O -> Choline + Glycerol 3-phosphate + H+ | periplasm | 3.1.4.46 | - | -
Glycerophosphodiester phosphodiesterase (Glycerophosphoserine) | Glycerophosphoserine + H2O -> Glycerol 3-phosphate + H+ + L-Serine | cytosol | 3.1.4.46 | SEED_fig_1060_8_peg_119 or SEED_fig_1060_8_peg_1750 | -
Glycerophosphodiester phosphodiesterase (Glycerophosphoserine) | Glycerophosphoserine + H2O -> Glycerol 3-phosphate + H+ + L-Serine | periplasm | 3.1.4.46 | - | -
Glycerophosphodiester phosphodiesterase (Glycerophosphoglycerol) | Glycerophosphoglycerol + H2O -> Glycerol + Glycerol 3-phosphate + H+ | cytosol | 3.1.4.46 | SEED_fig_1060_8_peg_119 or SEED_fig_1060_8_peg_1750 | -
Glycerophosphodiester phosphodiesterase (Glycerophosphoinositol) | Sn-Glycero-3-phospho-1-inositol + H2O -> Glycerol 3-phosphate + H+ + Myo-Inositol | cytosol | 3.1.4.44 | SEED_fig_1060_8_peg_119 or SEED_fig_1060_8_peg_1750 | -
Lysophospholipase L2 (2-acylglycerophosphoethanolamine, n-C16:0) | 2-Acyl-sn-glycero-3-phosphoethanolamine (n-C16:0) + H2O -> Sn-Glycero-3-phosphoethanolamine + H+ + Hexadecanoate (n-C16:0) | cytosol | 3.1.1.5 | SEED_fig_1060_8_peg_4439 or SEED_fig_1060_8_peg_4783 | -
Glycerophosphodiester phosphodiesterase (Glycerophosphoethanolamine) | Sn-Glycero-3-phosphoethanolamine + H2O -> Ethanolamine + Glycerol 3-phosphate + H+ | cytosol | 3.1.4.46 | SEED_fig_1060_8_peg_119 or SEED_fig_1060_8_peg_1750 or SEED_fig_1060_8_peg_4681 | -
Lysophospholipase L2 (2-acylglycerophosphoethanolamine, n-C18:0) | 2-Acyl-sn-glycero-3-phosphoethanolamine (n-C18:0) + H2O -> Sn-Glycero-3-phosphoethanolamine + H+ + Octadecanoate (n-C18:0) | cytosol | 3.1.1.5 | SEED_fig_1060_8_peg_4439 or SEED_fig_1060_8_peg_4783 | -
Phosphatidylglycerol phosphate phosphatase (periplasm, n-C14:0) | H2O + Phosphatidylglycerophosphate (didodecanoyl, n-C12:0) -> Phosphatidylglycerol (didodecanoyl, n-C12:0) + Phosphate | periplasm | 3.1.3.27 | SEED_fig_1060_8_peg_2236 | -
Cardiolipin synthase (periplasmic, n-C12:0) | 2 Phosphatidylglycerol (didodecanoyl, n-C12:0) <-> Cardiolipin (tetradodecanoyl, n-C12:0) + Glycerol | periplasm | - | SEED_fig_1060_8_peg_1917 or SEED_fig_1060_8_peg_2252 | -
Cardiolipin hydrolase (periplasm, n-C12:0) | Cardiolipin (tetradodecanoyl, n-C12:0) + H2O -> H+ + 1,2-didodecanoyl-sn-glycerol 3-phosphate + Phosphatidylglycerol (didodecanoyl, n-C12:0) | periplasm | - | - | -
Phospholipase A2 (phosphatidate, n-C12:0) (periplasm) | H2O + 1,2-didodecanoyl-sn-glycerol 3-phosphate -> 1-dodecanoyl-sn-glycerol 3-phosphate + Dodecanoate (n-C12:0) + H+ | periplasm | 3.1.1.4 | - | -
Lysophospholipase L1 (2-acylglycerophosphotidate, n-C12:0) (periplasm) | 1-dodecanoyl-sn-glycerol 3-phosphate + H2O -> Dodecanoate (n-C12:0) + Glycerol 3-phosphate + H+ | periplasm | 3.1.1.5 | SEED_fig_1060_8_peg_251 | -
Cardiolipin synthase (periplasmic, n-C14:0) | 2 Phosphatidylglycerol (ditetradecanoyl, n-C14:0) <-> Cardiolipin (tetratetradecanoyl, n-C14:0) + Glycerol | periplasm | - | SEED_fig_1060_8_peg_2252 | -
Cardiolipin hydrolase (periplasm, n-C14:0) | Cardiolipin (tetratetradecanoyl, n-C14:0) + H2O -> H+ + 1,2-ditetradecanoyl-sn-glycerol 3-phosphate + Phosphatidylglycerol (ditetradecanoyl, n-C14:0) | periplasm | - | - | -
Phospholipase A2 (phosphatidate, n-C14:0) (periplasm) | H2O + 1,2-ditetradecanoyl-sn-glycerol 3-phosphate -> 1-tetradecanoyl-sn-glycerol 3-phosphate + H+ + Tetradecanoate (n-C14:0) | periplasm | 3.1.1.4 | - | -
Lysophospholipase L1 (2-acylglycerophosphotidate, n-C14:0) (periplasm) | 1-tetradecanoyl-sn-glycerol 3-phosphate + H2O -> Glycerol 3-phosphate + H+ + Tetradecanoate (n-C14:0) | periplasm | 3.1.1.5 | SEED_fig_1060_8_peg_251 | -
Cardiolipin synthase (periplasmic, n-C14:1) | 2 Phosphatidylglycerol (ditetradec-7-enoyl, n-C14:1) <-> Cardiolipin (tetratetradec-7-enoyl, n-C14:1) + Glycerol | periplasm | - | SEED_fig_1060_8_peg_2252 | -
Cardiolipin hydrolase (periplasm, n-C14:1) | Cardiolipin (tetratetradec-7-enoyl, n-C14:1) + H2O -> H+ + 1,2-ditetradec-7-enoyl-sn-glycerol 3-phosphate + Phosphatidylglycerol (ditetradec-7-enoyl, n-C14:1) | periplasm | - | - | -
Phospholipase A2 (phosphatidate, n-C14:1) (periplasm) | H2O + 1,2-ditetradec-7-enoyl-sn-glycerol 3-phosphate -> 1-tetradec-7-enoyl-sn-glycerol 3-phosphate + H+ + Tetradecenoate (n-C14:1) | periplasm | 3.1.1.4 | - | -
Lysophospholipase L1 (2-acylglycerophosphotidate, n-C14:1) (periplasm) | 1-tetradec-7-enoyl-sn-glycerol 3-phosphate + H2O -> Glycerol 3-phosphate + H+ + Tetradecenoate (n-C14:1) | periplasm | 3.1.1.5 | SEED_fig_1060_8_peg_251 | -
Cardiolipin synthase (periplasmic, n-C16:0) | 2 Phosphatidylglycerol (dihexadecanoyl, n-C16:0) <-> Cardiolipin (tetrahexadecanoyl, n-C16:0) + Glycerol | periplasm | - | SEED_fig_1060_8_peg_1917 or SEED_fig_1060_8_peg_2252 | -
Cardiolipin hydrolase (periplasm, n-C16:0) | Cardiolipin (tetrahexadecanoyl, n-C16:0) + H2O -> H+ + 1,2-dihexadecanoyl-sn-glycerol 3-phosphate + Phosphatidylglycerol (dihexadecanoyl, n-C16:0) | periplasm | - | - | -
Phospholipase A2 (phosphatidate, n-C16:0) (periplasm) | H2O + 1,2-dihexadecanoyl-sn-glycerol 3-phosphate -> 1-hexadecanoyl-sn-glycerol 3-phosphate + H+ + Hexadecanoate (n-C16:0) | periplasm | 3.1.1.4 | - | -
Lysophospholipase L1 (2-acylglycerophosphotidate, n-C16:0) (periplasm) | 1-hexadecanoyl-sn-glycerol 3-phosphate + H2O -> Glycerol 3-phosphate + H+ + Hexadecanoate (n-C16:0) | periplasm | 3.1.1.5 | SEED_fig_1060_8_peg_251 | -
Cardiolipin synthase (periplasmic, n-C16:1) | 2 Phosphatidylglycerol (dihexadec-9-enoyl, n-C16:1) <-> Cardiolipin (tetrahexadec-9-enoyl, n-C16:1) + Glycerol | periplasm | - | SEED_fig_1060_8_peg_1917 or SEED_fig_1060_8_peg_2252 | -
Cardiolipin hydrolase (periplasm, n-C16:1) | Cardiolipin (tetrahexadec-9-enoyl, n-C16:1) + H2O -> H+ + 1,2-dihexadec-9-enoyl-sn-glycerol 3-phosphate + Phosphatidylglycerol (dihexadec-9-enoyl, n-C16:1) | periplasm | - | - | -
Phospholipase A2 (phosphatidate, n-C16:1) (periplasm) | H2O + 1,2-dihexadec-9-enoyl-sn-glycerol 3-phosphate -> 1-hexadec-9-enoyl-sn-glycerol 3-phosphate + H+ + Hexadecenoate (n-C16:1) | periplasm | - | - | -
Lysophospholipase L1 (2-acylglycerophosphotidate, n-C16:1) (periplasm) | 1-hexadec-9-enoyl-sn-glycerol 3-phosphate + H2O -> Glycerol 3-phosphate + H+ + Hexadecenoate (n-C16:1) | periplasm | - | SEED_fig_1060_8_peg_251 | -
Cardiolipin synthase (periplasmic, n-C18:0) | 2 Phosphatidylglycerol (dioctadecanoyl, n-C18:0) <-> Cardiolipin (tetraoctadecanoyl, n-C18:0) + Glycerol | periplasm | - | SEED_fig_1060_8_peg_1917 or SEED_fig_1060_8_peg_2252 | -
Cardiolipin hydrolase (periplasm, n-C18:0) | Cardiolipin (tetraoctadecanoyl, n-C18:0) + H2O -> H+ + 1,2-dioctadecanoyl-sn-glycerol 3-phosphate + Phosphatidylglycerol (dioctadecanoyl, n-C18:0) | periplasm | - | - | -
Phospholipase A2 (phosphatidate, n-C18:0) (periplasm) | H2O + 1,2-dioctadecanoyl-sn-glycerol 3-phosphate -> 1-octadecanoyl-sn-glycerol 3-phosphate + H+ + Octadecanoate (n-C18:0) | periplasm | 3.1.1.4 | - | -
Lysophospholipase L1 (2-acylglycerophosphotidate, n-C18:0) (periplasm) | 1-octadecanoyl-sn-glycerol 3-phosphate + H2O -> Glycerol 3-phosphate + H+ + Octadecanoate (n-C18:0) | periplasm | 3.1.1.5 | SEED_fig_1060_8_peg_251 | -
Phospholipase A2 (phosphatidylglycerol, n-C18:0) (periplasm) | H2O + Phosphatidylglycerol (dioctadecanoyl, n-C18:0) -> 1-Acyl-sn-glycero-3-phosphoglycerol (n-C18:0) + H+ + Octadecanoate (n-C18:0) | periplasm | - | - | -
Lysophospholipase L1 (2-acylglycerophosphoglycerol, n-C18:0) (periplasm) | 1-Acyl-sn-glycero-3-phosphoglycerol (n-C18:0) + H2O -> Glycerophosphoglycerol + H+ + Octadecanoate (n-C18:0) | periplasm | - | SEED_fig_1060_8_peg_251 | -
Cardiolipin synthase (periplasmic, n-C18:1) | 2 Phosphatidylglycerol (dioctadec-11-enoyl, n-C18:1) <-> Cardiolipin (tetraoctadec-11-enoyl, n-C18:1) + Glycerol | periplasm | - | SEED_fig_1060_8_peg_1917 or SEED_fig_1060_8_peg_2252 | -
Cardiolipin hydrolase (periplasm, n-C18:1) | Cardiolipin (tetraoctadec-11-enoyl, n-C18:1) + H2O -> H+ + 1,2-dioctadec-11-enoyl-sn-glycerol 3-phosphate + Phosphatidylglycerol (dioctadec-11-enoyl, n-C18:1) | periplasm | - | - | -
Phospholipase A2 (phosphatidate, n-C18:1) (periplasm) | H2O + 1,2-dioctadec-11-enoyl-sn-glycerol 3-phosphate -> 1-octadec-11-enoyl-sn-glycerol 3-phosphate + H+ + Octadecenoate (n-C18:1) | periplasm | - | - | -
Lysophospholipase L1 (2-acylglycerophosphotidate, n-C18:1) (periplasm) | 1-octadec-11-enoyl-sn-glycerol 3-phosphate + H2O -> Glycerol 3-phosphate + H+ + Octadecenoate (n-C18:1) | periplasm | - | SEED_fig_1060_8_peg_251 | -
Phosphatidylglycerol phosphate phosphatase (periplasm, n-C14:0) | H2O + Phosphatidylglycerophosphate (ditetradecanoyl, n-C14:0) -> Phosphatidylglycerol (ditetradecanoyl, n-C14:0) + Phosphate | periplasm | - | - | -
Phosphatidylglycerol phosphate phosphatase (periplasm, n-C14:1) | H2O + Phosphatidylglycerophosphate (ditetradec-7-enoyl, n-C14:1) -> Phosphatidylglycerol (ditetradec-7-enoyl, n-C14:1) + Phosphate | periplasm | - | - | -
Phosphatidylglycerol phosphate phosphatase (periplasm, n-C16:0) | H2O + Phosphatidylglycerophosphate (dihexadecanoyl, n-C16:0) -> Phosphatidylglycerol (dihexadecanoyl, n-C16:0) + Phosphate | periplasm | 3.1.3.27 | SEED_fig_1060_8_peg_2236 | -
Phosphatidylglycerol phosphate phosphatase (periplasm, n-C16:1) | H2O + Phosphatidylglycerophosphate (dihexadec-9-enoyl, n-C16:1) -> Phosphatidylglycerol (dihexadec-9-enoyl, n-C16:1) + Phosphate | periplasm | 3.1.3.27 | SEED_fig_1060_8_peg_2236 | -
Phosphatidylglycerol phosphate phosphatase (periplasm, n-C18:0) | H2O + Phosphatidylglycerophosphate (dioctadecanoyl, n-C18:0) -> Phosphatidylglycerol (dioctadecanoyl, n-C18:0) + Phosphate | periplasm | 3.1.3.27 | SEED_fig_1060_8_peg_2236 | -
Phosphatidylglycerol phosphate phosphatase (periplasm, n-C18:1) | H2O + Phosphatidylglycerophosphate (dioctadec-11-enoyl, n-C18:1) -> Phosphatidylglycerol (dioctadec-11-enoyl, n-C18:1) + Phosphate | periplasm | 3.1.3.27 | SEED_fig_1060_8_peg_2236 | -
Phospholipase A1 (phosphatidylethanolamine, n-C12:0) (periplasm) | H2O + Phosphatidylethanolamine (didodecanoyl, n-C12:0) -> 2-Acyl-sn-glycero-3-phosphoethanolamine (n-C12:0) + Dodecanoate (n-C12:0) + H+ | periplasm | - | - | -
Phospholipase A1 (phosphatidylethanolamine, n-C14:0) (periplasm) | H2O + Phosphatidylethanolamine (ditetradecanoyl, n-C14:0) -> 2-Acyl-sn-glycero-3-phosphoethanolamine (n-C14:0) + H+ + Tetradecanoate (n-C14:0) | periplasm | - | - | -
Phospholipase A1 (phosphatidylethanolamine, n-C14:1) (periplasm) | H2O + Phosphatidylethanolamine (ditetradec-7-enoyl, n-C14:1) -> 2-Acyl-sn-glycero-3-phosphoethanolamine (n-C14:1) + H+ + Tetradecenoate (n-C14:1) | periplasm | - | - | -
Phospholipase A1 (phosphatidylethanolamine, n-C16:1) (periplasm) | H2O + Phosphatidylethanolamine (dihexadec-9enoyl, n-C16:1) -> 2-Acyl-sn-glycero-3-phosphoethanolamine (n-C16:1) + H+ + Hexadecenoate (n-C16:1) | periplasm | - | - | -
Phospholipase A1 (phosphatidylethanolamine, n-C18:1) (periplasm) | H2O + Phosphatidylethanolamine (dioctadec-11-enoyl, n-C18:1) -> 2-Acyl-sn-glycero-3-phosphoethanolamine (n-C18:1) + H+ + Octadecenoate (n-C18:1) | periplasm | - | - | -
Phospholipase A2 (phosphatidylethanolamine, n-C16:0) (periplasm) | H2O + Phosphatidylethanolamine (dihexadecanoyl, n-C16:0) -> 1-Acyl-sn-glycero-3-phosphoethanolamine (n-C16:0) + H+ + Hexadecanoate (n-C16:0) | periplasm | - | - | -
Lysophospholipase L1 (2-acylglycerophosphoethanolamine, n-C16:0) (periplasm) | 1-Acyl-sn-glycero-3-phosphoethanolamine (n-C16:0) + H2O -> Sn-Glycero-3-phosphoethanolamine + H+ + Hexadecanoate (n-C16:0) | periplasm | - | SEED_fig_1060_8_peg_251 | -
Phospholipase A2 (phosphatidylethanolamine, n-C18:0) (periplasm) | H2O + Phosphatidylethanolamine (dioctadecanoyl, n-C18:0) -> 1-Acyl-sn-glycero-3-phosphoethanolamine (n-C18:0) + H+ + Octadecanoate (n-C18:0) | periplasm | - | - | -
Lysophospholipase L1 (2-acylglycerophosphoethanolamine, n-C18:0) (periplasm) | 1-Acyl-sn-glycero-3-phosphoethanolamine (n-C18:0) + H2O -> Sn-Glycero-3-phosphoethanolamine + H+ + Octadecanoate (n-C18:0) | periplasm | - | SEED_fig_1060_8_peg_251 | -

Genes: SEED_fig_1060_8_peg_4548, SEED_fig_1060_8_peg_4637, SEED_fig_1060_8_peg_1769, SEED_fig_1060_8_peg_102, SEED_fig_1060_8_peg_1917, SEED_fig_1060_8_peg_2252, SEED_fig_1060_8_peg_4415, SEED_fig_1060_8_peg_192, SEED_fig_1060_8_peg_361, SEED_fig_1060_8_peg_4143, SEED_fig_1060_8_peg_119, SEED_fig_1060_8_peg_1750, SEED_fig_1060_8_peg_4681, SEED_fig_1060_8_peg_251, SEED_fig_1060_8_peg_4439, SEED_fig_1060_8_peg_4783, SEED_fig_1060_8_peg_2236, SEED_fig_1060_8_peg_90, SEED_fig_1060_8_peg_646, SEED_fig_1060_8_peg_645

Subsystem: Glycerophospholipid metabolism